S87_minglc_871_04-11-2021 (andreas-wagner-uzh/community-assembly-2022): Nicotinate and nicotinamide metabolism
Organism: an organism or community that the file does not name
6 reactions.
The model file names no subsystems; reactions are grouped by the subsystem or pathway that their identifiers have in BiGG, VMH, KEGG or MetaCyc, so a group may be only a fragment of its pathway.

1. L-aspartate:NADP+ oxidoreductase (deaminating) (R07407)
   NADP + L-Aspartate -> NADPH + H+ + iasp  (cytosol)

2. Nicotinamide amidohydrolase (R01268)
   H2O + Nicotinamide -> NH3 + Niacin  (cytosol)

3. Nicotinate D-ribonucleotide:pyrophosphate phosphoribosyltransferase (R01724)
   PPi + Nicotinate ribonucleotide <-> H+ + PRPP + Niacin  (cytosol)

4. Nicotinate D-ribonucleoside:orthophosphate ribosyltransferase (R02295)
   Phosphate + Nicotinate D-ribonucleoside <-> H+ + Niacin + Ribose 1-phosphate  (cytosol)

5. Nicotinamide-D-ribonucleotide amidohydrolase (R02322)
   H2O + H+ + Nicotinamide ribonucleotide -> NH3 + Nicotinate ribonucleotide  (cytosol)

6. Nicotinate D-ribonucleotide phosphohydrolase (R03346)
   H2O + Nicotinate ribonucleotide <-> Phosphate + Nicotinate D-ribonucleoside  (cytosol)